One subsystem of Chlamy_Recon_0_95_unconstrained041409 (ankueken/SCC), a genome-scale metabolic model of an organism or community that the file does not name: 4 reactions.
The model file names no subsystems; reactions are grouped by the subsystem or pathway that their identifiers have in BiGG, VMH, KEGG or MetaCyc, so a group may be only a fragment of its pathway.

reaction | equation | compartment | EC | gene rule | PMID
CO2 transport, extracellular | CO2 [extracellular] <=> CO2 [cytoplasm] | several | - | - | -
H2O transport, extracellular | H2O [extracellular] <=> H2O [cytoplasm] | several | - | - | -
hco3 transport | H+ [extracellular] + Bicarbonate [extracellular] => H+ [cytoplasm] + Bicarbonate [cytoplasm] | several | - | - | -
O2 transport in via diffusion | O2 [extracellular] <=> O2 [cytoplasm] | several | - | - | -

Subsystem: Transport, extracellular